Ubiquinone and other terpenoid-quinone biosynthesis - Sphingomonas sp. FARSPH
KEGG pathway sphf00130
Organism: Sphingomonas sp. FARSPH (Prokaryotes > Bacteria > Alphaproteobacteria > Sphingomonas)
The steps and any description are KEGG's general ones. This genome's genes are matched to them by orthology.
Class: Metabolism > Metabolism of cofactors and vitamins

Ubiquinone (UQ), also called coenzyme Q, and plastoquinone (PQ) are electron carriers in oxidative phosphorylation and photosynthesis, respectively. The quinoid nucleus of ubiquinone is derived from the shikimate pathway; 4-hydroxybenzoate is directly formed from chorismate in bacteria, while it can be formed from either chorismate or tyrosine in yeast. The following biosynthesis of terpenoid moiety involves reactions of prenylation, decarboxylation, and three hydroxylations alternating with three methylations. The order of these reactions are somewhat different between bacteria and yeast. Phylloquinone (vitamin K1), menaquinone (vitamin K2), and tocopherol (vitamin E) are fat-soluble vitamins. Phylloquinone is a compound present in all photosynthetic plants serving as a cofactor for photosystem I-mediated electron transport. Menaquinone is an obligatory component of the electron-transfer pathway in bacteria.

## Ubiquinone biosynthesis, prokaryotes, chorismate (+ polyprenyl-PP) => ubiquinol (module M00117, partly present)
Step 1: Chorismate <=> 4-Hydroxybenzoate. Reaction R01302. No gene is listed for this step.
Step 2: 4-Hydroxybenzoate + all-trans-Polyprenyl diphosphate => 4-Hydroxy-3-polyprenylbenzoate. all-trans-Polyprenyl diphosphate + 4-Hydroxybenzoate <=> 4-Hydroxy-3-polyprenylbenzoate + Diphosphate (R05000, EC 2.5.1.39). Catalysed by 4-hydroxybenzoate polyprenyltransferase: DM480_11345.
Step 3: 4-Hydroxy-3-polyprenylbenzoate => 2-Polyprenylphenol. Reaction R04985. No gene is listed for this step.
Step 4: 2-Polyprenylphenol => 2-Polyprenyl-6-hydroxyphenol. Reaction R08768. No gene is listed for this step.
Step 5: 2-Polyprenyl-6-hydroxyphenol => 2-Polyprenyl-6-methoxyphenol. 2-Polyprenyl-6-hydroxyphenol + S-Adenosyl-L-methionine <=> 2-Polyprenyl-6-methoxyphenol + S-Adenosyl-L-homocysteine (R08769, EC 2.1.1.222). Catalysed by 2-polyprenyl-6-hydroxyphenyl methylase / 3-demethylubiquinone-9 3-methyltransferase: DM480_05185.
Step 6: 2-Polyprenyl-6-methoxyphenol => 2-Methoxy-6-all-trans-polyprenyl-1,4-benzoquinol. 2-Polyprenyl-6-methoxyphenol + Oxygen <=> 2-Methoxy-6-all-trans-polyprenyl-1,4-benzoquinol + H2O (R12658, EC 1.14.13.-). Catalysed by 2-octaprenyl-6-methoxyphenol hydroxylase: DM480_06770.
Step 7: 2-Methoxy-6-all-trans-polyprenyl-1,4-benzoquinol => 5-Methoxy-2-methyl-3-(all-trans-polyprenyl)benzene-1,4-diol. S-Adenosyl-L-methionine + 2-Methoxy-6-all-trans-polyprenyl-1,4-benzoquinol <=> S-Adenosyl-L-homocysteine + 5-Methoxy-2-methyl-3-(all-trans-polyprenyl)benzene-1,4-diol (R09737, EC 2.1.1.201). Catalysed by demethylmenaquinone methyltransferase / 2-methoxy-6-polyprenyl-1,4-benzoquinol methylase: ubiE (DM480_01560).
Step 8: 5-Methoxy-2-methyl-3-(all-trans-polyprenyl)benzene-1,4-diol => 3-Demethylubiquinol. 5-Methoxy-2-methyl-3-(all-trans-polyprenyl)benzene-1,4-diol + Reduced acceptor + Oxygen <=> 3-Demethylubiquinol + Acceptor + H2O (R12067, EC 1.14.99.60). Catalysed by 3-demethoxyubiquinol 3-hydroxylase: DM480_04380.
Step 9: 3-Demethylubiquinol => Ubiquinol. S-Adenosyl-L-methionine + 3-Demethylubiquinol <=> S-Adenosyl-L-homocysteine + Ubiquinol (R12657, EC 2.1.1.64). Catalysed by 2-polyprenyl-6-hydroxyphenyl methylase / 3-demethylubiquinone-9 3-methyltransferase: DM480_05185.

## Further reactions
* Demethylmenaquinol => Menaquinol. Demethylmenaquinol + S-Adenosyl-L-methionine <=> Menaquinol + S-Adenosyl-L-homocysteine (R09736, EC 2.1.1.163). Catalysed by demethylmenaquinone methyltransferase / 2-methoxy-6-polyprenyl-1,4-benzoquinol methylase: ubiE.
* Phylloquinone => Phylloquinol. Phylloquinone + NADH + H+ <=> Phylloquinol + NAD+ (R03816, EC 1.6.5.2). Catalysed by NAD(P)H dehydrogenase (quinone): DM480_16020; NAD(P)H dehydrogenase (quinone): DM480_02945.
* Links 2-Polyprenyl-3-methyl-6-methoxy-1,4-benzoquinone and 2-Polyprenyl-3-methyl-5-hydroxy-6-methoxy-1,4-benzoquinone. 2-Polyprenyl-3-methyl-6-methoxy-1,4-benzoquinone + Reduced acceptor + Oxygen <=> 2-Polyprenyl-3-methyl-5-hydroxy-6-methoxy-1,4-benzoquinone + Acceptor + H2O (R08775, EC 1.14.13.-). Catalysed by 3-demethoxyubiquinol 3-hydroxylase: DM480_04380.
* Menaquinone => Menaquinol. Menaquinone + H+ + NADH <=> Menaquinol + NAD+ (R02964, EC 1.6.5.2). Catalysed by NAD(P)H dehydrogenase (quinone): DM480_16020; NAD(P)H dehydrogenase (quinone): DM480_02945.
* 3-(4-Hydroxyphenyl)pyruvate => Homogentisate. 3-(4-Hydroxyphenyl)pyruvate + Oxygen <=> Homogentisate + CO2 (R02521, EC 1.13.11.27). Catalysed by 4-hydroxyphenylpyruvate dioxygenase: hppD (DM480_05360).
* 2-Polyprenyl-6-methoxyphenol + Oxygen <=> 2-Polyprenyl-6-methoxy-1,4-benzoquinone + H2O (R08773, EC 1.14.13.-). Catalysed by 2-octaprenyl-6-methoxyphenol hydroxylase: DM480_06770.
* 2-Polyprenyl-6-methoxy-1,4-benzoquinone + S-Adenosyl-L-methionine <=> 2-Polyprenyl-3-methyl-6-methoxy-1,4-benzoquinone + S-Adenosyl-L-homocysteine (R08774). Catalysed by demethylmenaquinone methyltransferase / 2-methoxy-6-polyprenyl-1,4-benzoquinol methylase: ubiE.
